Lactobacillus gasseri strain AL5 (Tjmoutinho/Lactobacillus): Glutathione metabolism
Organism: Lactobacillus gasseri
3 reactions and 3 genes.
The model file names no subsystems; reactions are grouped by the subsystem or pathway that their identifiers have in BiGG, VMH, KEGG or MetaCyc, so a group may be only a fragment of its pathway.

reaction | equation | compartment | EC | gene rule | PMID
rxn00650_c: L-cysteinylglycine dipeptidase | H2O + Cys-Gly <-> Glycine + L-Cysteine | cytosol | 3.4.11.1, 3.4.11.2, 3.4.11.23 | 1596__SBML_DOT2SBML_DOT__peg_._747 or 1596__SBML_DOT2SBML_DOT__peg_._858 | -
rxn00350_c: glutathione gamma-glutamylaminopeptidase | L-Glutamate + Cys-Gly -> H2O + GSH | cytosol | 2.3.2.2, 3.4.19.13 | - | -
rxn06060_c: Thiosulfate:thiol sulfurtransferase | 2 GSH + H2S2O3 <-> H+ + Sulfite + Oxidized glutathione + H2S | cytosol | 2.8.1.3 | 1596__SBML_DOT2SBML_DOT__peg_._1354 | -